AGORA2 Streptococcus agalactiae STIR CD 27: Glycolysis/gluconeogenesis
Organism: Streptococcus agalactiae STIR CD 27
34 reactions and 47 genes.

1. 6-phospho-beta-glucosidase (6PHBG), EC 3.2.1.86
   H2O + Salicin 6-phosphate → 2-(Hydroxymethyl)phenol + D-Glucose 6-phosphate  (cytosol)
   Genes: WP_000989483.1 or SAG0131_RS115830 or SAG0131_RS110885 or WP_000215675.1
   MetaNetX MNXR68225

2. alpha-D-Glucose 6-phosphate ketol-isomerase (G6PI), EC 5.3.1.9
   D-Glucose 6-phosphate ⇌ beta-D-glucose 6-phosphate  (cytosol)
   Genes: QOR44_RS02235 or SAG0131_RS116485
   MetaNetX MNXR69084

3. beta-D-Glucose 6-phosphate ketol-isomerase (G6PI3), EC 5.3.1.9
   beta-D-glucose 6-phosphate ⇌ D-Fructose 6-phosphate  (cytosol)
   Genes: QOR44_RS02235 or SAG0131_RS116485
   MetaNetX MNXR82946

4. Phosphofructokinase (PFK), EC 2.7.1.11
   ATP + D-Fructose 6-phosphate → ADP + D-Fructose 1,6-bisphosphate + H+  (cytosol)
   Genes: 1154855.3.1325_22.peg
   MetaNetX MNXR102507

5. Fructose-Bisphosphate Aldolase (FBA), EC 4.1.2.13
   D-Fructose 1,6-bisphosphate ⇌ Dihydroxyacetone phosphate + Glyceraldehyde 3-phosphate  (cytosol)
   Genes: 1154855.3.809_5.peg
   Rhea 14732; KEGG R01068; MetaNetX MNXR99459

6. Triose-Phosphate Isomerase (TPI), EC 5.3.1.1
   Dihydroxyacetone phosphate ⇌ Glyceraldehyde 3-phosphate  (cytosol)
   Genes: 1154855.3.1023_45.peg
   KEGG R01015; MetaNetX MNXR104918

7. glyceraldehyde-3-phosphate dehydrogenase (NADP+) irreversible (D_GLY3PRi)
   Glyceraldehyde 3-phosphate + H2O + NADP+ → 3-Phospho-D-glycerate + 2 H+ + NADPH  (cytosol)
   Genes: SAG0131_RS115970

8. Phosphoglycerate Kinase (PGK), EC 2.7.2.3
   3-Phospho-D-glycerate + ATP ⇌ 3-Phospho-D-glyceroyl phosphate + ADP  (cytosol)
   Genes: 1154855.3.1833_30.peg
   Rhea 14804; KEGG R01512; MetaNetX MNXR102538

9. Glyceraldehyde-3-Phosphate Dehydrogenase (GAPD), EC 1.2.1.12, 1.2.1.59
   Glyceraldehyde 3-phosphate + NAD+ + phosphate ⇌ 3-Phospho-D-glyceroyl phosphate + H+ + NADH  (cytosol)
   Rhea 10303; KEGG R01061; MetaNetX MNXR100040

10. D-Glyceraldehyde-3-phosphate:NADP+ oxidoreductase(phosphorylating) (GAPD_NADP), EC 1.2.1.13, 1.2.1.59
   Glyceraldehyde 3-phosphate + NADP+ + phosphate ⇌ 3-Phospho-D-glyceroyl phosphate + H+ + NADPH  (cytosol)
   Genes: 1154855.3.963_12.peg
   MetaNetX MNXR50925

11. Phosphoglycerate Mutase (PGM), EC 5.4.2.1, 5.4.2.11, 5.4.2.12
   D-Glycerate 2-phosphate ⇌ 3-Phospho-D-glycerate  (cytosol)
   Genes: 1154855.3.1022_33.peg
   Rhea 15904; KEGG R01518; MetaNetX MNXR102547

12. Fructose-Bisphosphatase (FBP), EC 3.1.3.11
   D-Fructose 1,6-bisphosphate + H2O → D-Fructose 6-phosphate + phosphate  (cytosol)
   Genes: 1154855.3.6_9.peg
   MetaNetX MNXR99465

13. Glucose-6-Phosphate Isomerase (PGI), EC 5.3.1.9
   D-Glucose 6-phosphate ⇌ D-Fructose 6-phosphate  (cytosol)
   Genes: 1154855.3.857_27.peg
   MetaNetX MNXR102535

14. Phosphoglucomutase (PGMT), EC 5.4.2.2, 5.4.2.5, 5.4.2.8
   D-Glucose 1-phosphate ⇌ D-Glucose 6-phosphate  (cytosol)
   Genes: WP_000222544.1 or QOR44_RS02715 or SAG0131_RS111055
   KEGG R08639; MetaNetX MNXR102548

15. Salicin 6 phosphate glucohydrolase (6PHBG2), EC 3.2.1.86
   H2O + Salicin 6-phosphate → 2-(Hydroxymethyl)phenol + beta-D-glucose 6-phosphate  (cytosol)
   Genes: (WP_000989483.1 or SAG0131_RS110885 or SAG0131_RS115830 or WP_000215675.1) or (WP_000989483.1 or WP_000215675.1 or SAG0131_RS115830 or SAG0131_RS110885)
   MetaNetX MNXR54928

16. Arbutin 6-phosphate glucohydrolase (AB6PGH), EC 3.2.1.86
   Arbutin 6-phosphate + H2O → D-Glucose 6-phosphate + Hydroquinone  (cytosol)
   Genes: WP_000989483.1 or WP_000215675.1 or SAG0131_RS115830 or SAG0131_RS110885
   MetaNetX MNXR80352

17. Arbutin 6-phosphate glucohydrolase (AB6PGH2), EC 3.2.1.86
   Arbutin 6-phosphate + H2O → beta-D-glucose 6-phosphate + Hydroquinone  (cytosol)
   Genes: (WP_000989483.1 or WP_000215675.1 or SAG0131_RS110885 or SAG0131_RS115830) or (WP_000989483.1 or WP_000215675.1 or SAG0131_RS110885 or SAG0131_RS115830)
   MetaNetX MNXR79708

18. alcohol dehydrogenase (ethanol) (ALCD2x), EC 1.1.1.1, 1.1.1.71
   Ethanol + NAD+ ⇌ Acetaldehyde + H+ + NADH  (cytosol)
   Genes: (SAG0131_RS113950 or SAG0131_RS113945 or QOR44_RS07990) or (SAG0131_RS113950 or SAG0131_RS113945 or QOR44_RS07990)
   Rhea 25293; KEGG R00754; MetaNetX MNXR95725

19. Aldehyde Dehydrogenase (Acetaldehyde, NAD) (ALDD2x), EC 1.2.1.3, 1.2.1.5
   Acetaldehyde + H2O + NAD+ → Acetate + 2 H+ + NADH  (cytosol)
   Genes: WP_000323650.1
   Rhea 25297; KEGG R00710; MetaNetX MNXR95749

20. Acetyl Coenzyme A Synthetase (ACS), EC 6.2.1.1
   Acetate + ATP + CoA → Acetyl-CoA + AMP + Diphosphate  (cytosol)
   Rhea 23179; KEGG R00235; MetaNetX MNXR95413

21. pyruvate dehydrogenase (dihydrolipoamide) reversible (PDHbr), EC 2.3.1.12
   S-Acetyldihydrolipoamide + CoA ⇌ Acetyl-CoA + dihydrolipoamide  (cytosol)
   Genes: SAG0131_RS116240
   MetaNetX MNXR55828

22. pyruvate dehydrogenase (dihydrolipoamide dehydrogenase) (PDHc), EC 1.8.1.4
   dihydrolipoamide + NAD+ → H+ + lipoamide + NADH  (cytosol)
   Genes: SAG0131_RS116245 or SAG0131_RS120330
   MetaNetX MNXR55548

23. aldehyde dehydrogenase D glyceraldehyde NAD (ALDD8x)
   D-Glyceraldehyde + H2O + NAD+ → D-glycerate + 2 H+ + NADH  (cytosol)
   Genes: WP_000323650.1

24. 6-phospho-beta-glucosidase (BGLA1), EC 3.2.1.86
   6-Phospho-beta-D-glucosyl-(1,4)-D-glucose + H2O → D-Glucose 6-phosphate + D-glucose  (cytosol)
   Genes: (WP_000989483.1 or SAG0131_RS115830 or SAG0131_RS110885 or WP_000215675.1) or (SAG0131_RS115830 or SAG0131_RS110885 or WP_000215675.1 or WP_000989483.1)
   MetaNetX MNXR93692

25. aldose 1-epimerase (glucose), reversible (GALM1r), EC 5.1.3.3
   beta D-glucose ⇌ D-glucose  (cytosol)
   Genes: WP_000119700.1 or SAG0131_RS119840 or SAG0131_RS119835
   MetaNetX MNXR93728

26. Hexokinase (D-Glucose:ATP) (HEX1), EC 2.7.1.1, 2.7.1.2
   ATP + D-glucose → ADP + D-Glucose 6-phosphate + H+  (cytosol)
   Genes: SAG0131_RS114440 or QOR44_RS02610
   Rhea 17828; KEGG R00299; MetaNetX MNXR100612

27. Enolase (ENO), EC 4.2.1.11
   D-Glycerate 2-phosphate ⇌ H2O + Phosphoenolpyruvate  (cytosol)
   Genes: 1154855.3.1646_3.peg
   Rhea 10167; KEGG R00658; MetaNetX MNXR97932

28. Pyruvate Kinase (PYK), EC 2.7.1.40
   ADP + H+ + Phosphoenolpyruvate → ATP + Pyruvate  (cytosol)
   Genes: 1154855.3.1326_36.peg
   Rhea 18160; KEGG R00200; MetaNetX MNXR103371

29. L-Lactate Dehydrogenase (LDH_L), EC 1.1.1.27
   L-lactate + NAD+ ⇌ H+ + NADH + Pyruvate  (cytosol)
   Genes: (WP_000197055.1 or SAG0131_RS114175 or SAG0131_RS116720 or QOR44_RS04470) or (QOR44_RS04470 or WP_000197055.1 or SAG0131_RS114175 or SAG0131_RS116720)
   Rhea 23447; KEGG R00703; MetaNetX MNXR101040

30. Pyruvate,phosphate dikinase. (PPDK), EC 2.7.9.1
   ATP + phosphate + Pyruvate → AMP + H+ + Phosphoenolpyruvate + Diphosphate  (cytosol)
   Genes: SAG0131_RS114890 or WP_000448264.1
   MetaNetX MNXR4389

31. fructose-1-phosphate kinase (FRUK), EC 2.7.1.56
   ATP + D-Fructose 1-phosphate → ADP + D-Fructose 1,6-bisphosphate + H+  (cytosol)
   Genes: (WP_000640758.1 or SAG0131_RS113210) and (SAG0131_RS118520 or WP_000604245.1)
   MetaNetX MNXR2301

32. glucose-1-phosphate adenylyltransferase (GLGC), EC 2.7.7.27
   ATP + D-Glucose 1-phosphate + H+ → ADP alpha-D-glucoside(2-) + Diphosphate  (cytosol)
   Genes: (SAG0131_RS116110 or WP_000787290.1) and SAG0131_RS116115
   MetaNetX MNXR33815

33. ATPD-glucose 6-phosphotransferase (HEXb), EC 2.7.1.1
   ATP + beta D-glucose → ADP + beta-D-glucose 6-phosphate + H+  (cytosol)
   Genes: QOR44_RS02610 or SAG0131_RS114440
   MetaNetX MNXR5673

34. Phosphofructokinase (PFK_2), EC 2.7.1.11
   ATP + D-Tagatose 6-phosphate → ADP + H+ + D-Tagatose 1,6-biphosphate  (cytosol)
   Genes: ((WP_000604245.1 or SAG0131_RS118520) and (WP_000640758.1 or SAG0131_RS113210)) or SAG0131_RS114260 or SAG0131_RS112070
   MetaNetX MNXR4173

Genes: WP_000989483.1, SAG0131_RS115830, SAG0131_RS110885, WP_000215675.1, SAG0131_RS113950, SAG0131_RS113945, QOR44_RS07990, WP_000323650.1, SAG0131_RS115970, 1154855.3.1646_3.peg, 1154855.3.809_5.peg, 1154855.3.6_9.peg, WP_000640758.1, SAG0131_RS113210, SAG0131_RS118520, WP_000604245.1, QOR44_RS02235, SAG0131_RS116485, WP_000119700.1, SAG0131_RS119840, SAG0131_RS119835, 1154855.3.963_12.peg, SAG0131_RS116110, WP_000787290.1, SAG0131_RS116115, SAG0131_RS114440, QOR44_RS02610, WP_000197055.1, SAG0131_RS114175, SAG0131_RS116720, QOR44_RS04470, SAG0131_RS116240, SAG0131_RS116245, SAG0131_RS120330, 1154855.3.1325_22.peg, SAG0131_RS114260, SAG0131_RS112070, 1154855.3.857_27.peg, 1154855.3.1833_30.peg, 1154855.3.1022_33.peg, WP_000222544.1, QOR44_RS02715, SAG0131_RS111055, SAG0131_RS114890, WP_000448264.1, 1154855.3.1326_36.peg, 1154855.3.1023_45.peg